Gut microbiome atlas model msp_0084: Citrate cycle (TCA cycle)
Organism: Prevotella sp. RUG457 & sp. RUG782 & sp. CAG:386 (metagenomic species pangenome msp_0084)
11 reactions.
The model file names no subsystems; reactions are grouped by the subsystem or pathway that their identifiers have in BiGG, VMH, KEGG or MetaCyc, so a group may be only a fragment of its pathway.

1. Oxalosuccinate:NADP+ oxidoreductase (decarboxylating) (rxn00199), EC 1.1.1.42
   H+ + Oxalosuccinate -> CO2 + 2-Oxoglutarate  (cytosol)

2. 2-oxoglutarate:ferredoxin oxidoreductase (decarboxylating) (rxn14048), EC 1.2.7.3
   CoA + 2-Oxoglutarate + 2 Oxidizedferredoxin -> CO2 + 2 H+ + Succinyl-CoA + 2 Reducedferredoxin  (cytosol)

3. Succinate:CoA ligase (ADP-forming) (rxn00285), EC 6.2.1.4, 6.2.1.5
   ATP + CoA + Succinate <-> ADP + Phosphate + Succinyl-CoA  (cytosol)

4. (S)-malate:NAD+ oxidoreductase (rxn00248), EC 1.1.1.37
   NAD + L-Malate <-> NADH + Oxaloacetate + H+  (cytosol)

5. Pyruvate:carbon-dioxide ligase (ADP-forming) (rxn00250), EC 6.4.1.1
   ATP + Pyruvate + H2CO3 <-> ADP + Phosphate + Oxaloacetate + H+  (cytosol)

6. Citrate oxaloacetate-lyase ((pro-3S)-CH2COO- -> acetyl-CoA) (rxn00256), EC 2.3.3.1, 2.3.3.3, 4.1.3.7
   H2O + Acetyl-CoA + Oxaloacetate -> CoA + H+ + Citrate  (cytosol)

7. citrate hydro-lyase (rxn00974), EC 4.2.1.3, 4.2.1.4
   Citrate <-> H2O + cis-Aconitate  (cytosol)

8. isocitrate hydro-lyase (rxn01388), EC 4.2.1.3
   Isocitrate <-> H2O + cis-Aconitate  (cytosol)

9. (S)-Malate hydro-lyase (rxn00799), EC 4.2.1.2
   L-Malate <-> H2O + Fumarate  (cytosol)

10. Succinate:ubiquinone oxidoreductase (rxn06109), EC 1.3.5.1
   Succinate + Q <-> Fumarate + QH2  (cytosol)

11. Isocitrate:NADP+ oxidoreductase (decarboxylating) (rxn01387), EC 1.1.1.42
   NADPH + H+ + Oxalosuccinate -> NADP + Isocitrate  (cytosol)